AGORA2 Oscillibacter nov ERR1022355: Purine catabolism
Organism: Oscillibacter nov ERR1022355
12 reactions and 21 genes.
Reactions are grouped by the subsystem they have in other AGORA2 strains.

reaction | equation | compartment | EC | gene rule | PMID
5aizc decarboxylase | 5-amino-1-(5-phospho-D-ribosyl)imidazole-4-carboxylate + H+ → 5-amino-1-(5-phospho-D-ribosyl)imidazole + CO2 | cytoplasm | 4.1.1.21 | (ERR1022355.contigs.RAST.CDS.2578 and unknown gene) or ERR1022355.contigs.RAST.CDS.2578 | -
Adenosine Deaminase | Adenosine + H2O + H+ → Inosine + Ammonium | cytoplasm | 3.5.4.4 | ERR1022355.contigs.RAST.CDS.1447 or ERR1022355.contigs.RAST.CDS.150 or ERR1022355.contigs.RAST.CDS.149 | -
Purine-Nucleoside Phosphorylase (Inosine) | Inosine + phosphate ⇌ Hypoxanthine + alpha-D-Ribose 1-phosphate | cytoplasm | 2.4.2.1, 2.4.2.15 | ERR1022355.contigs.RAST.CDS.465 or ERR1022355.contigs.RAST.CDS.69 or ERR1022355.contigs.RAST.CDS.1374 or ERR1022355.contigs.RAST.CDS.2306 | -
Purine-Nucleoside Phosphorylase (Deoxyinosine) | Deoxyinosine + phosphate ⇌ 2-Deoxy-D-ribose 1-phosphate + Hypoxanthine | cytoplasm | 2.4.2.1, 2.4.2.4 | ERR1022355.contigs.RAST.CDS.465 or ERR1022355.contigs.RAST.CDS.1374 or ERR1022355.contigs.RAST.CDS.2306 or ERR1022355.contigs.RAST.CDS.69 | -
Purine-Nucleoside Phosphorylase (Deoxyadenosine) | 2-deoxyadenosine + phosphate ⇌ 2-Deoxy-D-ribose 1-phosphate + Adenine | cytoplasm | 2.4.2.1 | ERR1022355.contigs.RAST.CDS.1374 or ERR1022355.contigs.RAST.CDS.2306 or ERR1022355.contigs.RAST.CDS.69 or ERR1022355.contigs.RAST.CDS.465 | -
Purine-Nucleoside Phosphorylase (Deoxyguanosine) | Deoxyguanosine + phosphate ⇌ 2-Deoxy-D-ribose 1-phosphate + Guanine | cytoplasm | 2.4.2.1, 2.4.2.4 | ERR1022355.contigs.RAST.CDS.465 or ERR1022355.contigs.RAST.CDS.69 or ERR1022355.contigs.RAST.CDS.2306 or ERR1022355.contigs.RAST.CDS.1374 | -
Guanine Deaminase | Guanine + H2O + H+ → Ammonium + Xanthine | cytoplasm | 3.5.4.3 | ERR1022355.contigs.RAST.CDS.2730 or ERR1022355.contigs.RAST.CDS.1895 | -
xanthine phosphoribosyltransferase | 5-Phospho-alpha-D-ribose 1-diphosphate + Xanthine → Diphosphate + Xanthosine 5-phosphate | cytoplasm | 2.4.2.22, 2.4.2.8 | ERR1022355.contigs.RAST.CDS.1216 or ERR1022355.contigs.RAST.CDS.616 | -
Xanthine:NAD+ Oxidoreductase | H2O + NAD+ + Xanthine → H+ + NADH + Urate | cytoplasm | 1.17.1.4 | (ERR1022355.contigs.RAST.CDS.2677 or ERR1022355.contigs.RAST.CDS.2674 or ERR1022355.contigs.RAST.CDS.391) and (ERR1022355.contigs.RAST.CDS.2679 or ERR1022355.contigs.RAST.CDS.393) and (ERR1022355.contigs.RAST.CDS.392 or ERR1022355.contigs.RAST.CDS.2678) | -
Purine-Nucleoside Phosphorylase (Guanosine) | Guanosine + phosphate ⇌ Guanine + alpha-D-Ribose 1-phosphate | cytoplasm | 2.4.2.1, 2.4.2.15 | ERR1022355.contigs.RAST.CDS.1374 or ERR1022355.contigs.RAST.CDS.2306 or ERR1022355.contigs.RAST.CDS.69 or ERR1022355.contigs.RAST.CDS.465 | -
adenosine hydrolase | Adenosine + H2O → Adenine + D-ribose | cytoplasm | 3.2.2.8 | ERR1022355.contigs.RAST.CDS.1953 | -
5-Nucleotidase (IMP) | H2O + IMP → Inosine + phosphate | cytoplasm | 3.1.3.5, 3.1.3.99 | ERR1022355.contigs.RAST.CDS.824 | -